One subsystem of NT5032 (franciscozorrilla/melanie_screen_GEMs), a genome-scale metabolic model of an organism or community that the file does not name: 13 reactions and 13 genes.
The model file names no subsystems; reactions are grouped by the subsystem or pathway that their identifiers have in BiGG, VMH, KEGG or MetaCyc, so a group may be only a fragment of its pathway.

1. 3-deoxy-D-arabino-heptulosonate 7-phosphate synthetase, EC 2.5.1.54
   D-Erythrose 4-phosphate + H2O + Phosphoenolpyruvate -> 2-Dehydro-3-deoxy-D-arabino-heptonate 7-phosphate + Phosphate  (cytosol)
   Genes: NZ_CP075979_1_705

2. 3-dehydroquinate synthase, EC 4.2.3.4
   2-Dehydro-3-deoxy-D-arabino-heptonate 7-phosphate -> 3-Dehydroquinate + Phosphate  (cytosol)
   Genes: NZ_CP075979_1_706

3. 3-dehydroquinate dehydratase, irreversible, EC 4.2.1.10
   3-Dehydroquinate -> 3-Dehydroshikimate + H2O  (cytosol)
   Genes: NZ_CP075979_1_712

4. Shikimate dehydrogenase, EC 1.1.1.282
   3-Dehydroshikimate + H+ + Nicotinamide adenine dinucleotide phosphate - reduced <-> Nicotinamide adenine dinucleotide phosphate + Shikimate  (cytosol)
   Genes: NZ_CP075979_1_710

5. Shikimate kinase, EC 2.7.1.71
   ATP + Shikimate -> ADP + H+ + Shikimate 5-phosphate  (cytosol)
   Genes: NZ_CP075979_1_711

6. 3-phosphoshikimate 1-carboxyvinyltransferase, EC 2.5.1.19
   Phosphoenolpyruvate + Shikimate 5-phosphate <-> 5-O-(1-Carboxyvinyl)-3-phosphoshikimate + Phosphate  (cytosol)
   Genes: NZ_CP075979_1_707

7. Chorismate synthase, EC 4.2.3.5
   5-O-(1-Carboxyvinyl)-3-phosphoshikimate -> Chorismate + Phosphate  (cytosol)
   Genes: NZ_CP075979_1_708

8. Chorismate mutase, EC 5.4.99.5
   Chorismate -> Prephenate  (cytosol)
   Genes: NZ_CP075979_1_1579 or NZ_CP075979_1_705 or NZ_CP075979_1_709

9. Prephenate dehydratase, EC 4.2.1.91
   H+ + Prephenate -> CO2 + H2O + Phenylpyruvate  (cytosol)
   Genes: NZ_CP075979_1_709

10. Phenylalanine transaminase, EC 2.6.1.9
   2-Oxoglutarate + L-Phenylalanine <-> L-Glutamate + Phenylpyruvate  (cytosol)
   Genes: NZ_CP075979_1_1851 or NZ_CP075979_1_2144 or NZ_CP075979_1_385 or NZ_CP075979_1_721

11. Tyrosine transaminase, EC 2.6.1.1, 2.6.1.5, 2.6.1.57
   2-Oxoglutarate + L-Tyrosine <-> 3-(4-Hydroxyphenyl)pyruvate + L-Glutamate  (cytosol)
   Genes: NZ_CP075979_1_1851 or NZ_CP075979_1_2144 or NZ_CP075979_1_385 or NZ_CP075979_1_721

12. Indolepyruvate ferredoxin oxidoreductase (hydroxyphenylpyvurate)
   3-(4-Hydroxyphenyl)pyruvate + Coenzyme A + Ferredoxin (oxidized form 4:2) <-> CO2 + H+ + 4 Hydroxyphenylacetyl CoA C29H42N7O18P3S + Ferredoxin (reduced form 4:2)  (cytosol)

13. Prephenate dehydrogenase, EC 1.3.1.12
   Nicotinamide adenine dinucleotide + Prephenate -> 3-(4-Hydroxyphenyl)pyruvate + CO2 + Nicotinamide adenine dinucleotide - reduced  (cytosol)

Subsystem: Tyrosine, Tryptophan, and Phenylalanine Metabolism